Glycolysis / Gluconeogenesis in Bifidobacterium longum
Subsystem of Bifidobacterium_longum_subsp__infantis_ATCC_15697_=_JCM_1222_SEED_model (SysBioChalmers/nomenclature-toolbox), a genome-scale metabolic model of Bifidobacterium longum. It holds 13 reactions and 15 genes.
The model file names no subsystems; reactions are grouped by the subsystem or pathway that their identifiers have in BiGG, VMH, KEGG or MetaCyc, so a group may be only a fragment of its pathway.

1. 2-Phospho-D-glycerate hydro-lyase (rxn00459_c0), EC 4.2.1.11
   2-Phospho-D-glycerate ⇌ H2O + Phosphoenolpyruvate  (cytosol)
   Genes: kb|g.26583.CDS.1951

2. ATP:pyruvate O2-phosphotransferase (rxn00148_c0), EC 2.7.1.40
   ATP + Pyruvate ⇌ Phosphoenolpyruvate + ADP  (cytosol)
   Genes: kb|g.26583.CDS.1767

3. alpha-D-Glucose 1-phosphate 1,6-phosphomutase (rxn00704_c0), EC 5.4.2.2
   Glucose-1-phosphate ⇌ D-glucose-6-phosphate  (cytosol)
   Genes: kb|g.26583.CDS.2258

4. alpha-D-Glucose 6-phosphate ketol-isomerase (rxn01977_c0), EC 5.1.3.15
   D-glucose-6-phosphate ⇌ beta-D-Glucose 6-phosphate  (cytosol)
   Genes: kb|g.26583.CDS.578

5. beta-D-Glucose 6-phosphate ketol-isomerase (rxn02380_c0), EC 5.3.1.9
   beta-D-Glucose 6-phosphate ⇌ D-fructose-6-phosphate  (cytosol)
   Genes: kb|g.26583.CDS.578

6. (S)-Lactate:NAD+ oxidoreductase (rxn00499_c0), EC 1.1.1.27
   L-Lactate + NAD ⇌ H+ + Pyruvate + NADH  (cytosol)
   Genes: kb|g.26583.CDS.986 or kb|g.26583.CDS.1847

7. pyruvate:thiamin diphosphate acetaldehydetransferase (rxn00011_c0), EC 2.2.1.6
   H+ + Pyruvate + TPP → 2-Hydroxyethyl-ThPP + CO2  (cytosol)
   Genes: kb|g.26583.CDS.947 and kb|g.26583.CDS.774

8. D-Glyceraldehyde-3-phosphate:NAD+ oxidoreductase(phosphorylating) (rxn00781_c0), EC 1.2.1.13
   Glyceraldehyde3-phosphate + Phosphate + NAD ⇌ NADH + 1,3-Bisphospho-D-glycerate  (cytosol)
   Genes: kb|g.26583.CDS.768

9. ATP:3-phospho-D-glycerate 1-phosphotransferase (rxn01100_c0), EC 2.7.2.3
   H+ + ATP + 3-Phosphoglycerate ⇌ ADP + 1,3-Bisphospho-D-glycerate  (cytosol)
   Genes: kb|g.26583.CDS.1218

10. Ethanol:NAD+ oxidoreductase (rxn00543_c0), EC 1.1.1.1
   Ethanol + NAD ⇌ H+ + NADH + Acetaldehyde  (cytosol)
   Genes: kb|g.26583.CDS.2399

11. Acetaldehyde:NAD+ oxidoreductase (rxn00506_c0), EC 1.2.1.3
   H2O + NAD + Acetaldehyde → 2 H+ + NADH + Acetate  (cytosol)
   Genes: kb|g.26583.CDS.2150

12. 2-Phospho-D-glycerate 2,3-phosphomutase (rxn01106_c0), EC 5.4.2.4
   2-Phospho-D-glycerate ⇌ 3-Phosphoglycerate  (cytosol)
   Genes: kb|g.26583.CDS.1628 or kb|g.26583.CDS.2055

13. D-Glyceraldehyde-3-phosphate ketol-isomerase (rxn00747_c0), EC 5.3.1.1
   Glyceraldehyde3-phosphate ⇌ Glycerone-phosphate  (cytosol)
   Genes: kb|g.26583.CDS.1956

Genes: kb|g.26583.CDS.1951, kb|g.26583.CDS.2258, kb|g.26583.CDS.2150, kb|g.26583.CDS.578, kb|g.26583.CDS.986, kb|g.26583.CDS.1847, kb|g.26583.CDS.947, kb|g.26583.CDS.774, kb|g.26583.CDS.768, kb|g.26583.CDS.2399, kb|g.26583.CDS.1628, kb|g.26583.CDS.2055, kb|g.26583.CDS.1767, kb|g.26583.CDS.1218, kb|g.26583.CDS.1956